v1 (niazchebuet/mazie_CH): Reactions with no subsystem (part 14 of 94)
Organism: Zea mays
2256 reactions and 3193 genes.

- ATP + Protein-Histidines ⇌ ADP + Protein-Phospho-L-Histidines in the  Bundle sheath cytosol. MR00059[c], encoded by LOC732762 or hk2 or LOC732762 or LOC732761 or LOC732762 or LOC541642 or LOC732762 or LOC541627 or LOC732762 or GRMZM5G889152 or LOC732762 or phyA1 or LOC732762 or LOC103654108 or LOC732762 or LOC100193682 or hk2 or LOC732761 or hk2 or LOC541642 or hk2 or LOC541627 or hk2 or GRMZM5G889152 or hk2 or phyA1 or hk2 or LOC103654108 or hk2 or LOC100193682 or LOC732761 or LOC541642 or LOC732761 or LOC541627 or LOC732761 or GRMZM5G889152 or LOC732761 or phyA1 or LOC732761 or LOC103654108 or LOC732761 or LOC100193682 or LOC541642 or LOC541627 or LOC541642 or GRMZM5G889152 or LOC541642 or phyA1 or LOC541642 or LOC103654108 or LOC541642 or LOC100193682 or LOC541627 or GRMZM5G889152 or LOC541627 or phyA1 or LOC541627 or LOC103654108 or LOC541627 or LOC100193682 or GRMZM5G889152 or phyA1 or GRMZM5G889152 or LOC103654108 or GRMZM5G889152 or LOC100193682 or phyA1 or LOC103654108 or phyA1 or LOC100193682 or LOC103654108 or LOC100193682.
- ATP + Protein-Histidines ⇌ ADP + Protein-Phospho-L-Histidines in the  Mesophyll cytosol. MR00059[d], encoded by LOC732762 or hk2 or LOC732762 or LOC732761 or LOC732762 or LOC541642 or LOC732762 or LOC541627 or LOC732762 or GRMZM5G889152 or LOC732762 or phyA1 or LOC732762 or LOC103654108 or LOC732762 or LOC100193682 or hk2 or LOC732761 or hk2 or LOC541642 or hk2 or LOC541627 or hk2 or GRMZM5G889152 or hk2 or phyA1 or hk2 or LOC103654108 or hk2 or LOC100193682 or LOC732761 or LOC541642 or LOC732761 or LOC541627 or LOC732761 or GRMZM5G889152 or LOC732761 or phyA1 or LOC732761 or LOC103654108 or LOC732761 or LOC100193682 or LOC541642 or LOC541627 or LOC541642 or GRMZM5G889152 or LOC541642 or phyA1 or LOC541642 or LOC103654108 or LOC541642 or LOC100193682 or LOC541627 or GRMZM5G889152 or LOC541627 or phyA1 or LOC541627 or LOC103654108 or LOC541627 or LOC100193682 or GRMZM5G889152 or phyA1 or GRMZM5G889152 or LOC103654108 or GRMZM5G889152 or LOC100193682 or phyA1 or LOC103654108 or phyA1 or LOC100193682 or LOC103654108 or LOC100193682.
- Protein-Histidines + Phospho-Enol-Pyruvate ⇌ Pyruvate + Protein-3-Phospho-L-Histidines in the  Bundle sheath cytosol. MR00060[c], encoded by LOC103639291 or LOC100192752 or LOC103639291 or GRMZM2G487136 or LOC103639291 or LOC103628089 or LOC103639291 or LOC100217013 or LOC103639291 or GRMZM2G058364 or LOC100192752 or GRMZM2G487136 or LOC100192752 or LOC103628089 or LOC100192752 or LOC100217013 or LOC100192752 or GRMZM2G058364 or GRMZM2G487136 or LOC103628089 or GRMZM2G487136 or LOC100217013 or GRMZM2G487136 or GRMZM2G058364 or LOC103628089 or LOC100217013 or LOC103628089 or GRMZM2G058364 or LOC100217013 or GRMZM2G058364.
- Pyruvate + His ⇌ L-Alanine + Imidazol-5-Yl-Pyruvate in the  Bundle sheath cytosol. MR00509[c], encoded by LOC103634861 or LOC100272716 or LOC103634861 or LOC100193435 or LOC103634861 or LOC103649700 or LOC100272716 or LOC100193435 or LOC100272716 or LOC103649700 or LOC100193435 or LOC103649700.
- L-Alanine + H+ + Pimeloyl-Acps ⇌ CO2 + Acp + 8-Amino-7-Oxononanoate in the  Bundle sheath cytosol. MR00345[c], encoded by LOC100191565 or LOC103638626 or LOC100191565 or GRMZM2G169200 or LOC100191565 or GRMZM5G891276 or LOC100191565 or LOC100281549 or LOC100191565 or LOC732780 or LOC100191565 or GRMZM2G372293 or LOC100191565 or GRMZM2G357734 or LOC100191565 or GRMZM2G370377 or LOC100191565 or LOC103652945 or LOC100191565 or LOC100285632 or LOC100191565 or GRMZM2G388155 or LOC100191565 or LOC100274124 or LOC100191565 or LOC103648713 or LOC100191565 or GRMZM2G060067 or LOC100191565 or LOC103646898 or LOC100191565 or LOC100282573 or LOC100191565 or LOC103633646 or LOC100191565 or GRMZM2G067257 or LOC103638626 or GRMZM2G169200 or LOC103638626 or GRMZM5G891276 or LOC103638626 or LOC100281549 or LOC103638626 or LOC732780 or LOC103638626 or GRMZM2G372293 or LOC103638626 or GRMZM2G357734 or LOC103638626 or GRMZM2G370377 or LOC103638626 or LOC103652945 or LOC103638626 or LOC100285632 or LOC103638626 or GRMZM2G388155 or LOC103638626 or LOC100274124 or LOC103638626 or LOC103648713 or LOC103638626 or GRMZM2G060067 or LOC103638626 or LOC103646898 or LOC103638626 or LOC100282573 or LOC103638626 or LOC103633646 or LOC103638626 or GRMZM2G067257 or GRMZM2G169200 or GRMZM5G891276 or GRMZM2G169200 or LOC100281549 or GRMZM2G169200 or LOC732780 or GRMZM2G169200 or GRMZM2G372293 or GRMZM2G169200 or GRMZM2G357734 or GRMZM2G169200 or GRMZM2G370377 or GRMZM2G169200 or LOC103652945 or GRMZM2G169200 or LOC100285632 or GRMZM2G169200 or GRMZM2G388155 or GRMZM2G169200 or LOC100274124 or GRMZM2G169200 or LOC103648713 or GRMZM2G169200 or GRMZM2G060067 or GRMZM2G169200 or LOC103646898 or GRMZM2G169200 or LOC100282573 or GRMZM2G169200 or LOC103633646 or GRMZM2G169200 or GRMZM2G067257 or GRMZM5G891276 or LOC100281549 or GRMZM5G891276 or LOC732780 or GRMZM5G891276 or GRMZM2G372293 or GRMZM5G891276 or GRMZM2G357734 or GRMZM5G891276 or GRMZM2G370377 or GRMZM5G891276 or LOC103652945 or GRMZM5G891276 or LOC100285632 or GRMZM5G891276 or GRMZM2G388155 or GRMZM5G891276 or LOC100274124 or GRMZM5G891276 or LOC103648713 or GRMZM5G891276 or GRMZM2G060067 or GRMZM5G891276 or LOC103646898 or GRMZM5G891276 or LOC100282573 or GRMZM5G891276 or LOC103633646 or GRMZM5G891276 or GRMZM2G067257 or LOC100281549 or LOC732780 or LOC100281549 or GRMZM2G372293 or LOC100281549 or GRMZM2G357734 or LOC100281549 or GRMZM2G370377 or LOC100281549 or LOC103652945 or LOC100281549 or LOC100285632 or LOC100281549 or GRMZM2G388155 or LOC100281549 or LOC100274124 or LOC100281549 or LOC103648713 or LOC100281549 or GRMZM2G060067 or LOC100281549 or LOC103646898 or LOC100281549 or LOC100282573 or LOC100281549 or LOC103633646 or LOC100281549 or GRMZM2G067257 or LOC732780 or GRMZM2G372293 or LOC732780 or GRMZM2G357734 or LOC732780 or GRMZM2G370377 or LOC732780 or LOC103652945 or LOC732780 or LOC100285632 or LOC732780 or GRMZM2G388155 or LOC732780 or LOC100274124 or LOC732780 or LOC103648713 or LOC732780 or GRMZM2G060067 or LOC732780 or LOC103646898 or LOC732780 or LOC100282573 or LOC732780 or LOC103633646 or LOC732780 or GRMZM2G067257 or GRMZM2G372293 or GRMZM2G357734 or GRMZM2G372293 or GRMZM2G370377 or GRMZM2G372293 or LOC103652945 or GRMZM2G372293 or LOC100285632 or GRMZM2G372293 or GRMZM2G388155 or GRMZM2G372293 or LOC100274124 or GRMZM2G372293 or LOC103648713 or GRMZM2G372293 or GRMZM2G060067 or GRMZM2G372293 or LOC103646898 or GRMZM2G372293 or LOC100282573 or GRMZM2G372293 or LOC103633646 or GRMZM2G372293 or GRMZM2G067257 or GRMZM2G357734 or GRMZM2G370377 or GRMZM2G357734 or LOC103652945 or GRMZM2G357734 or LOC100285632 or GRMZM2G357734 or GRMZM2G388155 or GRMZM2G357734 or LOC100274124 or GRMZM2G357734 or LOC103648713 or GRMZM2G357734 or GRMZM2G060067 or GRMZM2G357734 or LOC103646898 or GRMZM2G357734 or LOC100282573 or GRMZM2G357734 or LOC103633646 or GRMZM2G357734 or GRMZM2G067257 or GRMZM2G370377 or LOC103652945 or GRMZM2G370377 or LOC100285632 or GRMZM2G370377 or GRMZM2G388155 or GRMZM2G370377 or LOC100274124 or GRMZM2G370377 or LOC103648713 or GRMZM2G370377 or GRMZM2G060067 or GRMZM2G370377 or LOC103646898 or GRMZM2G370377 or LOC100282573 or GRMZM2G370377 or LOC103633646 or GRMZM2G370377 or GRMZM2G067257 or LOC103652945 or LOC100285632 or LOC103652945 or GRMZM2G388155 or LOC103652945 or LOC100274124 or LOC103652945 or LOC103648713 or LOC103652945 or GRMZM2G060067 or LOC103652945 or LOC103646898 or LOC103652945 or LOC100282573 or LOC103652945 or LOC103633646 or LOC103652945 or GRMZM2G067257 or LOC100285632 or GRMZM2G388155 or LOC100285632 or LOC100274124 or LOC100285632 or LOC103648713 or LOC100285632 or GRMZM2G060067 or LOC100285632 or LOC103646898 or LOC100285632 or LOC100282573 or LOC100285632 or LOC103633646 or LOC100285632 or GRMZM2G067257 or GRMZM2G388155 or LOC100274124 or GRMZM2G388155 or LOC103648713 or GRMZM2G388155 or GRMZM2G060067 or GRMZM2G388155 or LOC103646898 or GRMZM2G388155 or LOC100282573 or GRMZM2G388155 or LOC103633646 or GRMZM2G388155 or GRMZM2G067257 or LOC100274124 or LOC103648713 or LOC100274124 or GRMZM2G060067 or LOC100274124 or LOC103646898 or LOC100274124 or LOC100282573 or LOC100274124 or LOC103633646 or LOC100274124 or GRMZM2G067257 or LOC103648713 or GRMZM2G060067 or LOC103648713 or LOC103646898 or LOC103648713 or LOC100282573 or LOC103648713 or LOC103633646 or LOC103648713 or GRMZM2G067257 or GRMZM2G060067 or LOC103646898 or GRMZM2G060067 or LOC100282573 or GRMZM2G060067 or LOC103633646 or GRMZM2G060067 or GRMZM2G067257 or LOC103646898 or LOC100282573 or LOC103646898 or LOC103633646 or LOC103646898 or GRMZM2G067257 or LOC100282573 or LOC103633646 or LOC100282573 or GRMZM2G067257 or LOC103633646 or GRMZM2G067257.
- Malonyl-[Acyl-Carrier Protein] + Cis-Delta5-Dodecenoyl-Acps ⇌ CO2 + Acp + 3-Oxo-Cis-D7-Tetradecenoyl-Acps in the  Bundle sheath cytosol. MR00271[c], encoded by LOC100280787 or LOC100279707 or LOC100280787 or LOC103638222 or LOC100280787 or LOC542018 or LOC100280787 or GRMZM2G111677 or LOC100280787 or LOC100286138 or LOC100280787 or LOC100286138 or LOC100280787 or LOC100383498 or LOC100280787 or LOC100285592 or LOC100280787 or AC233893.1_FGP003 or LOC100280787 or LOC103640425 or LOC100280787 or LOC100501899 or LOC100280787 or LOC100191621 or LOC100280787 or LOC100283134 or LOC100280787 or LOC100280304 or LOC100280787 or LOC100279917 or LOC100280787 or LOC100382314 or LOC100280787 or LOC100382638 or LOC100280787 or LOC103630762 or LOC100280787 or LOC100192519 or LOC100280787 or LOC100274137 or LOC100280787 or LOC100285225 or LOC100280787 or LOC100501504 or LOC100280787 or LOC100191738 or LOC100280787 or LOC100272813 or LOC100280787 or LOC100283095 or LOC100280787 or LOC100280714 or LOC100280787 or LOC100193451 or LOC100280787 or LOC100283031 or LOC100280787 or LOC100191595 or LOC100280787 or LOC103633519 or LOC100280787 or LOC100281769 or LOC100280787 or LOC100286157 or LOC100280787 or LOC100284244 or LOC100280787 or LOC100281789 or LOC100279707 or LOC103638222 or LOC100279707 or LOC542018 or LOC100279707 or GRMZM2G111677 or LOC100279707 or LOC100286138 or LOC100279707 or LOC100286138 or LOC100279707 or LOC100383498 or LOC100279707 or LOC100285592 or LOC100279707 or AC233893.1_FGP003 or LOC100279707 or LOC103640425 or LOC100279707 or LOC100501899 or LOC100279707 or LOC100191621 or LOC100279707 or LOC100283134 or LOC100279707 or LOC100280304 or LOC100279707 or LOC100279917 or LOC100279707 or LOC100382314 or LOC100279707 or LOC100382638 or LOC100279707 or LOC103630762 or LOC100279707 or LOC100192519 or LOC100279707 or LOC100274137 or LOC100279707 or LOC100285225 or LOC100279707 or LOC100501504 or LOC100279707 or LOC100191738 or LOC100279707 or LOC100272813 or LOC100279707 or LOC100283095 or LOC100279707 or LOC100280714 or LOC100279707 or LOC100193451 or LOC100279707 or LOC100283031 or LOC100279707 or LOC100191595 or LOC100279707 or LOC103633519 or LOC100279707 or LOC100281769 or LOC100279707 or LOC100286157 or LOC100279707 or LOC100284244 or LOC100279707 or LOC100281789 or LOC103638222 or LOC542018 or LOC103638222 or GRMZM2G111677 or LOC103638222 or LOC100286138 or LOC103638222 or LOC100286138 or LOC103638222 or LOC100383498 or LOC103638222 or LOC100285592 or LOC103638222 or AC233893.1_FGP003 or LOC103638222 or LOC103640425 or LOC103638222 or LOC100501899 or LOC103638222 or LOC100191621 or LOC103638222 or LOC100283134 or LOC103638222 or LOC100280304 or LOC103638222 or LOC100279917 or LOC103638222 or LOC100382314 or LOC103638222 or LOC100382638 or LOC103638222 or LOC103630762 or LOC103638222 or LOC100192519 or LOC103638222 or LOC100274137 or LOC103638222 or LOC100285225 or LOC103638222 or LOC100501504 or LOC103638222 or LOC100191738 or LOC103638222 or LOC100272813 or LOC103638222 or LOC100283095 or LOC103638222 or LOC100280714 or LOC103638222 or LOC100193451 or LOC103638222 or LOC100283031 or LOC103638222 or LOC100191595 or LOC103638222 or LOC103633519 or LOC103638222 or LOC100281769 or LOC103638222 or LOC100286157 or LOC103638222 or LOC100284244 or LOC103638222 or LOC100281789 or LOC542018 or GRMZM2G111677 or LOC542018 or LOC100286138 or LOC542018 or LOC100286138 or LOC542018 or LOC100383498 or LOC542018 or LOC100285592 or LOC542018 or AC233893.1_FGP003 or LOC542018 or LOC103640425 or LOC542018 or LOC100501899 or LOC542018 or LOC100191621 or LOC542018 or LOC100283134 or LOC542018 or LOC100280304 or LOC542018 or LOC100279917 or LOC542018 or LOC100382314 or LOC542018 or LOC100382638 or LOC542018 or LOC103630762 or LOC542018 or LOC100192519 or LOC542018 or LOC100274137 or LOC542018 or LOC100285225 or LOC542018 or LOC100501504 or LOC542018 or LOC100191738 or LOC542018 or LOC100272813 or LOC542018 or LOC100283095 or LOC542018 or LOC100280714 or LOC542018 or LOC100193451 or LOC542018 or LOC100283031 or LOC542018 or LOC100191595 or LOC542018 or LOC103633519 or LOC542018 or LOC100281769 or LOC542018 or LOC100286157 or LOC542018 or LOC100284244 or LOC542018 or LOC100281789 or GRMZM2G111677 or LOC100286138 or GRMZM2G111677 or LOC100286138 or GRMZM2G111677 or LOC100383498 or GRMZM2G111677 or LOC100285592 or GRMZM2G111677 or AC233893.1_FGP003 or GRMZM2G111677 or LOC103640425 or GRMZM2G111677 or LOC100501899 or GRMZM2G111677 or LOC100191621 or GRMZM2G111677 or LOC100283134 or GRMZM2G111677 or LOC100280304 or GRMZM2G111677 or LOC100279917 or GRMZM2G111677 or LOC100382314 or GRMZM2G111677 or LOC100382638 or GRMZM2G111677 or LOC103630762 or GRMZM2G111677 or LOC100192519 or GRMZM2G111677 or LOC100274137 or GRMZM2G111677 or LOC100285225 or GRMZM2G111677 or LOC100501504 or GRMZM2G111677 or LOC100191738 or GRMZM2G111677 or LOC100272813 or GRMZM2G111677 or LOC100283095 or GRMZM2G111677 or LOC100280714 or GRMZM2G111677 or LOC100193451 or GRMZM2G111677 or LOC100283031 or GRMZM2G111677 or LOC100191595 or GRMZM2G111677 or LOC103633519 or GRMZM2G111677 or LOC100281769 or GRMZM2G111677 or LOC100286157 or GRMZM2G111677 or LOC100284244 or GRMZM2G111677 or LOC100281789 or LOC100286138 or LOC100286138 or LOC100286138 or LOC100383498 or LOC100286138 or LOC100285592 or LOC100286138 or AC233893.1_FGP003 or LOC100286138 or LOC103640425 or LOC100286138 or LOC100501899 or LOC100286138 or LOC100191621 or LOC100286138 or LOC100283134 or LOC100286138 or LOC100280304 or LOC100286138 or LOC100279917 or LOC100286138 or LOC100382314 or LOC100286138 or LOC100382638 or LOC100286138 or LOC103630762 or LOC100286138 or LOC100192519 or LOC100286138 or LOC100274137 or LOC100286138 or LOC100285225 or LOC100286138 or LOC100501504 or LOC100286138 or LOC100191738 or LOC100286138 or LOC100272813 or LOC100286138 or LOC100283095 or LOC100286138 or LOC100280714 or LOC100286138 or LOC100193451 or LOC100286138 or LOC100283031 or LOC100286138 or LOC100191595 or LOC100286138 or LOC103633519 or LOC100286138 or LOC100281769 or LOC100286138 or LOC100286157 or LOC100286138 or LOC100284244 or LOC100286138 or LOC100281789 or LOC100286138 or LOC100383498 or LOC100286138 or LOC100285592 or LOC100286138 or AC233893.1_FGP003 or LOC100286138 or LOC103640425 or LOC100286138 or LOC100501899 or LOC100286138 or LOC100191621 or LOC100286138 or LOC100283134 or LOC100286138 or LOC100280304 or LOC100286138 or LOC100279917 or LOC100286138 or LOC100382314 or LOC100286138 or LOC100382638 or LOC100286138 or LOC103630762 or LOC100286138 or LOC100192519 or LOC100286138 or LOC100274137 or LOC100286138 or LOC100285225 or LOC100286138 or LOC100501504 or LOC100286138 or LOC100191738 or LOC100286138 or LOC100272813 or LOC100286138 or LOC100283095 or LOC100286138 or LOC100280714 or LOC100286138 or LOC100193451 or LOC100286138 or LOC100283031 or LOC100286138 or LOC100191595 or LOC100286138 or LOC103633519 or LOC100286138 or LOC100281769 or LOC100286138 or LOC100286157 or LOC100286138 or LOC100284244 or LOC100286138 or LOC100281789 or LOC100383498 or LOC100285592 or LOC100383498 or AC233893.1_FGP003 or LOC100383498 or LOC103640425 or LOC100383498 or LOC100501899 or LOC100383498 or LOC100191621 or LOC100383498 or LOC100283134 or LOC100383498 or LOC100280304 or LOC100383498 or LOC100279917 or LOC100383498 or LOC100382314 or LOC100383498 or LOC100382638 or LOC100383498 or LOC103630762 or LOC100383498 or LOC100192519 or LOC100383498 or LOC100274137 or LOC100383498 or LOC100285225 or LOC100383498 or LOC100501504 or LOC100383498 or LOC100191738 or LOC100383498 or LOC100272813 or LOC100383498 or LOC100283095 or LOC100383498 or LOC100280714 or LOC100383498 or LOC100193451 or LOC100383498 or LOC100283031 or LOC100383498 or LOC100191595 or LOC100383498 or LOC103633519 or LOC100383498 or LOC100281769 or LOC100383498 or LOC100286157 or LOC100383498 or LOC100284244 or LOC100383498 or LOC100281789 or LOC100285592 or AC233893.1_FGP003 or LOC100285592 or LOC103640425 or LOC100285592 or LOC100501899 or LOC100285592 or LOC100191621 or LOC100285592 or LOC100283134 or LOC100285592 or LOC100280304 or LOC100285592 or LOC100279917 or LOC100285592 or LOC100382314 or LOC100285592 or LOC100382638 or LOC100285592 or LOC103630762 or LOC100285592 or LOC100192519 or LOC100285592 or LOC100274137 or LOC100285592 or LOC100285225 or LOC100285592 or LOC100501504 or LOC100285592 or LOC100191738 or LOC100285592 or LOC100272813 or LOC100285592 or LOC100283095 or LOC100285592 or LOC100280714 or LOC100285592 or LOC100193451 or LOC100285592 or LOC100283031 or LOC100285592 or LOC100191595 or LOC100285592 or LOC103633519 or LOC100285592 or LOC100281769 or LOC100285592 or LOC100286157 or LOC100285592 or LOC100284244 or LOC100285592 or LOC100281789 or AC233893.1_FGP003 or LOC103640425 or AC233893.1_FGP003 or LOC100501899 or AC233893.1_FGP003 or LOC100191621 or AC233893.1_FGP003 or LOC100283134 or AC233893.1_FGP003 or LOC100280304 or AC233893.1_FGP003 or LOC100279917 or AC233893.1_FGP003 or LOC100382314 or AC233893.1_FGP003 or LOC100382638 or AC233893.1_FGP003 or LOC103630762 or AC233893.1_FGP003 or LOC100192519 or AC233893.1_FGP003 or LOC100274137 or AC233893.1_FGP003 or LOC100285225 or AC233893.1_FGP003 or LOC100501504 or AC233893.1_FGP003 or LOC100191738 or AC233893.1_FGP003 or LOC100272813 or AC233893.1_FGP003 or LOC100283095 or AC233893.1_FGP003 or LOC100280714 or AC233893.1_FGP003 or LOC100193451 or AC233893.1_FGP003 or LOC100283031 or AC233893.1_FGP003 or LOC100191595 or AC233893.1_FGP003 or LOC103633519 or AC233893.1_FGP003 or LOC100281769 or AC233893.1_FGP003 or LOC100286157 or AC233893.1_FGP003 or LOC100284244 or AC233893.1_FGP003 or LOC100281789 or LOC103640425 or LOC100501899 or LOC103640425 or LOC100191621 or LOC103640425 or LOC100283134 or LOC103640425 or LOC100280304 or LOC103640425 or LOC100279917 or LOC103640425 or LOC100382314 or LOC103640425 or LOC100382638 or LOC103640425 or LOC103630762 or LOC103640425 or LOC100192519 or LOC103640425 or LOC100274137 or LOC103640425 or LOC100285225 or LOC103640425 or LOC100501504 or LOC103640425 or LOC100191738 or LOC103640425 or LOC100272813 or LOC103640425 or LOC100283095 or LOC103640425 or LOC100280714 or LOC103640425 or LOC100193451 or LOC103640425 or LOC100283031 or LOC103640425 or LOC100191595 or LOC103640425 or LOC103633519 or LOC103640425 or LOC100281769 or LOC103640425 or LOC100286157 or LOC103640425 or LOC100284244 or LOC103640425 or LOC100281789 or LOC100501899 or LOC100191621 or LOC100501899 or LOC100283134 or LOC100501899 or LOC100280304 or LOC100501899 or LOC100279917 or LOC100501899 or LOC100382314 or LOC100501899 or LOC100382638 or LOC100501899 or LOC103630762 or LOC100501899 or LOC100192519 or LOC100501899 or LOC100274137 or LOC100501899 or LOC100285225 or LOC100501899 or LOC100501504 or LOC100501899 or LOC100191738 or LOC100501899 or LOC100272813 or LOC100501899 or LOC100283095 or LOC100501899 or LOC100280714 or LOC100501899 or LOC100193451 or LOC100501899 or LOC100283031 or LOC100501899 or LOC100191595 or LOC100501899 or LOC103633519 or LOC100501899 or LOC100281769 or LOC100501899 or LOC100286157 or LOC100501899 or LOC100284244 or LOC100501899 or LOC100281789 or LOC100191621 or LOC100283134 or LOC100191621 or LOC100280304 or LOC100191621 or LOC100279917 or LOC100191621 or LOC100382314 or LOC100191621 or LOC100382638 or LOC100191621 or LOC103630762 or LOC100191621 or LOC100192519 or LOC100191621 or LOC100274137 or LOC100191621 or LOC100285225 or LOC100191621 or LOC100501504 or LOC100191621 or LOC100191738 or LOC100191621 or LOC100272813 or LOC100191621 or LOC100283095 or LOC100191621 or LOC100280714 or LOC100191621 or LOC100193451 or LOC100191621 or LOC100283031 or LOC100191621 or LOC100191595 or LOC100191621 or LOC103633519 or LOC100191621 or LOC100281769 or LOC100191621 or LOC100286157 or LOC100191621 or LOC100284244 or LOC100191621 or LOC100281789 or LOC100283134 or LOC100280304 or LOC100283134 or LOC100279917 or LOC100283134 or LOC100382314 or LOC100283134 or LOC100382638 or LOC100283134 or LOC103630762 or LOC100283134 or LOC100192519 or LOC100283134 or LOC100274137 or LOC100283134 or LOC100285225 or LOC100283134 or LOC100501504 or LOC100283134 or LOC100191738 or LOC100283134 or LOC100272813 or LOC100283134 or LOC100283095 or LOC100283134 or LOC100280714 or LOC100283134 or LOC100193451 or LOC100283134 or LOC100283031 or LOC100283134 or LOC100191595 or LOC100283134 or LOC103633519 or LOC100283134 or LOC100281769 or LOC100283134 or LOC100286157 or LOC100283134 or LOC100284244 or LOC100283134 or LOC100281789 or LOC100280304 or LOC100279917 or LOC100280304 or LOC100382314 or LOC100280304 or LOC100382638 or LOC100280304 or LOC103630762 or LOC100280304 or LOC100192519 or LOC100280304 or LOC100274137 or LOC100280304 or LOC100285225 or LOC100280304 or LOC100501504 or LOC100280304 or LOC100191738 or LOC100280304 or LOC100272813 or LOC100280304 or LOC100283095 or LOC100280304 or LOC100280714 or LOC100280304 or LOC100193451 or LOC100280304 or LOC100283031 or LOC100280304 or LOC100191595 or LOC100280304 or LOC103633519 or LOC100280304 or LOC100281769 or LOC100280304 or LOC100286157 or LOC100280304 or LOC100284244 or LOC100280304 or LOC100281789 or LOC100279917 or LOC100382314 or LOC100279917 or LOC100382638 or LOC100279917 or LOC103630762 or LOC100279917 or LOC100192519 or LOC100279917 or LOC100274137 or LOC100279917 or LOC100285225 or LOC100279917 or LOC100501504 or LOC100279917 or LOC100191738 or LOC100279917 or LOC100272813 or LOC100279917 or LOC100283095 or LOC100279917 or LOC100280714 or LOC100279917 or LOC100193451 or LOC100279917 or LOC100283031 or LOC100279917 or LOC100191595 or LOC100279917 or LOC103633519 or LOC100279917 or LOC100281769 or LOC100279917 or LOC100286157 or LOC100279917 or LOC100284244 or LOC100279917 or LOC100281789 or LOC100382314 or LOC100382638 or LOC100382314 or LOC103630762 or LOC100382314 or LOC100192519 or LOC100382314 or LOC100274137 or LOC100382314 or LOC100285225 or LOC100382314 or LOC100501504 or LOC100382314 or LOC100191738 or LOC100382314 or LOC100272813 or LOC100382314 or LOC100283095 or LOC100382314 or LOC100280714 or LOC100382314 or LOC100193451 or LOC100382314 or LOC100283031 or LOC100382314 or LOC100191595 or LOC100382314 or LOC103633519 or LOC100382314 or LOC100281769 or LOC100382314 or LOC100286157 or LOC100382314 or LOC100284244 or LOC100382314 or LOC100281789 or LOC100382638 or LOC103630762 or LOC100382638 or LOC100192519 or LOC100382638 or LOC100274137 or LOC100382638 or LOC100285225 or LOC100382638 or LOC100501504 or LOC100382638 or LOC100191738 or LOC100382638 or LOC100272813 or LOC100382638 or LOC100283095 or LOC100382638 or LOC100280714 or LOC100382638 or LOC100193451 or LOC100382638 or LOC100283031 or LOC100382638 or LOC100191595 or LOC100382638 or LOC103633519 or LOC100382638 or LOC100281769 or LOC100382638 or LOC100286157 or LOC100382638 or LOC100284244 or LOC100382638 or LOC100281789 or LOC103630762 or LOC100192519 or LOC103630762 or LOC100274137 or LOC103630762 or LOC100285225 or LOC103630762 or LOC100501504 or LOC103630762 or LOC100191738 or LOC103630762 or LOC100272813 or LOC103630762 or LOC100283095 or LOC103630762 or LOC100280714 or LOC103630762 or LOC100193451 or LOC103630762 or LOC100283031 or LOC103630762 or LOC100191595 or LOC103630762 or LOC103633519 or LOC103630762 or LOC100281769 or LOC103630762 or LOC100286157 or LOC103630762 or LOC100284244 or LOC103630762 or LOC100281789 or LOC100192519 or LOC100274137 or LOC100192519 or LOC100285225 or LOC100192519 or LOC100501504 or LOC100192519 or LOC100191738 or LOC100192519 or LOC100272813 or LOC100192519 or LOC100283095 or LOC100192519 or LOC100280714 or LOC100192519 or LOC100193451 or LOC100192519 or LOC100283031 or LOC100192519 or LOC100191595 or LOC100192519 or LOC103633519 or LOC100192519 or LOC100281769 or LOC100192519 or LOC100286157 or LOC100192519 or LOC100284244 or LOC100192519 or LOC100281789 or LOC100274137 or LOC100285225 or LOC100274137 or LOC100501504 or LOC100274137 or LOC100191738 or LOC100274137 or LOC100272813 or LOC100274137 or LOC100283095 or LOC100274137 or LOC100280714 or LOC100274137 or LOC100193451 or LOC100274137 or LOC100283031 or LOC100274137 or LOC100191595 or LOC100274137 or LOC103633519 or LOC100274137 or LOC100281769 or LOC100274137 or LOC100286157 or LOC100274137 or LOC100284244 or LOC100274137 or LOC100281789 or LOC100285225 or LOC100501504 or LOC100285225 or LOC100191738 or LOC100285225 or LOC100272813 or LOC100285225 or LOC100283095 or LOC100285225 or LOC100280714 or LOC100285225 or LOC100193451 or LOC100285225 or LOC100283031 or LOC100285225 or LOC100191595 or LOC100285225 or LOC103633519 or LOC100285225 or LOC100281769 or LOC100285225 or LOC100286157 or LOC100285225 or LOC100284244 or LOC100285225 or LOC100281789 or LOC100501504 or LOC100191738 or LOC100501504 or LOC100272813 or LOC100501504 or LOC100283095 or LOC100501504 or LOC100280714 or LOC100501504 or LOC100193451 or LOC100501504 or LOC100283031 or LOC100501504 or LOC100191595 or LOC100501504 or LOC103633519 or LOC100501504 or LOC100281769 or LOC100501504 or LOC100286157 or LOC100501504 or LOC100284244 or LOC100501504 or LOC100281789 or LOC100191738 or LOC100272813 or LOC100191738 or LOC100283095 or LOC100191738 or LOC100280714 or LOC100191738 or LOC100193451 or LOC100191738 or LOC100283031 or LOC100191738 or LOC100191595 or LOC100191738 or LOC103633519 or LOC100191738 or LOC100281769 or LOC100191738 or LOC100286157 or LOC100191738 or LOC100284244 or LOC100191738 or LOC100281789 or LOC100272813 or LOC100283095 or LOC100272813 or LOC100280714 or LOC100272813 or LOC100193451 or LOC100272813 or LOC100283031 or LOC100272813 or LOC100191595 or LOC100272813 or LOC103633519 or LOC100272813 or LOC100281769 or LOC100272813 or LOC100286157 or LOC100272813 or LOC100284244 or LOC100272813 or LOC100281789 or LOC100283095 or LOC100280714 or LOC100283095 or LOC100193451 or LOC100283095 or LOC100283031 or LOC100283095 or LOC100191595 or LOC100283095 or LOC103633519 or LOC100283095 or LOC100281769 or LOC100283095 or LOC100286157 or LOC100283095 or LOC100284244 or LOC100283095 or LOC100281789 or LOC100280714 or LOC100193451 or LOC100280714 or LOC100283031 or LOC100280714 or LOC100191595 or LOC100280714 or LOC103633519 or LOC100280714 or LOC100281769 or LOC100280714 or LOC100286157 or LOC100280714 or LOC100284244 or LOC100280714 or LOC100281789 or LOC100193451 or LOC100283031 or LOC100193451 or LOC100191595 or LOC100193451 or LOC103633519 or LOC100193451 or LOC100281769 or LOC100193451 or LOC100286157 or LOC100193451 or LOC100284244 or LOC100193451 or LOC100281789 or LOC100283031 or LOC100191595 or LOC100283031 or LOC103633519 or LOC100283031 or LOC100281769 or LOC100283031 or LOC100286157 or LOC100283031 or LOC100284244 or LOC100283031 or LOC100281789 or LOC100191595 or LOC103633519 or LOC100191595 or LOC100281769 or LOC100191595 or LOC100286157 or LOC100191595 or LOC100284244 or LOC100191595 or LOC100281789 or LOC103633519 or LOC100281769 or LOC103633519 or LOC100286157 or LOC103633519 or LOC100284244 or LOC103633519 or LOC100281789 or LOC100281769 or LOC100286157 or LOC100281769 or LOC100284244 or LOC100281769 or LOC100281789 or LOC100286157 or LOC100284244 or LOC100286157 or LOC100281789 or LOC100284244 or LOC100281789.
- Malonyl-[Acyl-Carrier Protein] + Cis-Delta7-Tetradecenoyl-Acps ⇌ CO2 + Acp + 3-Oxo-Cis-D9-Hexadecenoyl-Acps in the  Bundle sheath cytosol. MR00274[c], encoded by LOC100280787 or LOC542018 or LOC100280787 or GRMZM2G111677 or LOC100280787 or LOC100285592 or LOC100280787 or LOC100501899 or LOC100280787 or LOC100191621 or LOC100280787 or LOC100283134 or LOC100280787 or LOC100279917 or LOC100280787 or LOC100192519 or LOC100280787 or LOC100283095 or LOC100280787 or LOC100280714 or LOC100280787 or LOC103633519 or LOC100280787 or LOC100281769 or LOC100280787 or LOC100286157 or LOC100280787 or LOC100284244 or LOC100280787 or LOC100281789 or LOC542018 or GRMZM2G111677 or LOC542018 or LOC100285592 or LOC542018 or LOC100501899 or LOC542018 or LOC100191621 or LOC542018 or LOC100283134 or LOC542018 or LOC100279917 or LOC542018 or LOC100192519 or LOC542018 or LOC100283095 or LOC542018 or LOC100280714 or LOC542018 or LOC103633519 or LOC542018 or LOC100281769 or LOC542018 or LOC100286157 or LOC542018 or LOC100284244 or LOC542018 or LOC100281789 or GRMZM2G111677 or LOC100285592 or GRMZM2G111677 or LOC100501899 or GRMZM2G111677 or LOC100191621 or GRMZM2G111677 or LOC100283134 or GRMZM2G111677 or LOC100279917 or GRMZM2G111677 or LOC100192519 or GRMZM2G111677 or LOC100283095 or GRMZM2G111677 or LOC100280714 or GRMZM2G111677 or LOC103633519 or GRMZM2G111677 or LOC100281769 or GRMZM2G111677 or LOC100286157 or GRMZM2G111677 or LOC100284244 or GRMZM2G111677 or LOC100281789 or LOC100285592 or LOC100501899 or LOC100285592 or LOC100191621 or LOC100285592 or LOC100283134 or LOC100285592 or LOC100279917 or LOC100285592 or LOC100192519 or LOC100285592 or LOC100283095 or LOC100285592 or LOC100280714 or LOC100285592 or LOC103633519 or LOC100285592 or LOC100281769 or LOC100285592 or LOC100286157 or LOC100285592 or LOC100284244 or LOC100285592 or LOC100281789 or LOC100501899 or LOC100191621 or LOC100501899 or LOC100283134 or LOC100501899 or LOC100279917 or LOC100501899 or LOC100192519 or LOC100501899 or LOC100283095 or LOC100501899 or LOC100280714 or LOC100501899 or LOC103633519 or LOC100501899 or LOC100281769 or LOC100501899 or LOC100286157 or LOC100501899 or LOC100284244 or LOC100501899 or LOC100281789 or LOC100191621 or LOC100283134 or LOC100191621 or LOC100279917 or LOC100191621 or LOC100192519 or LOC100191621 or LOC100283095 or LOC100191621 or LOC100280714 or LOC100191621 or LOC103633519 or LOC100191621 or LOC100281769 or LOC100191621 or LOC100286157 or LOC100191621 or LOC100284244 or LOC100191621 or LOC100281789 or LOC100283134 or LOC100279917 or LOC100283134 or LOC100192519 or LOC100283134 or LOC100283095 or LOC100283134 or LOC100280714 or LOC100283134 or LOC103633519 or LOC100283134 or LOC100281769 or LOC100283134 or LOC100286157 or LOC100283134 or LOC100284244 or LOC100283134 or LOC100281789 or LOC100279917 or LOC100192519 or LOC100279917 or LOC100283095 or LOC100279917 or LOC100280714 or LOC100279917 or LOC103633519 or LOC100279917 or LOC100281769 or LOC100279917 or LOC100286157 or LOC100279917 or LOC100284244 or LOC100279917 or LOC100281789 or LOC100192519 or LOC100283095 or LOC100192519 or LOC100280714 or LOC100192519 or LOC103633519 or LOC100192519 or LOC100281769 or LOC100192519 or LOC100286157 or LOC100192519 or LOC100284244 or LOC100192519 or LOC100281789 or LOC100283095 or LOC100280714 or LOC100283095 or LOC103633519 or LOC100283095 or LOC100281769 or LOC100283095 or LOC100286157 or LOC100283095 or LOC100284244 or LOC100283095 or LOC100281789 or LOC100280714 or LOC103633519 or LOC100280714 or LOC100281769 or LOC100280714 or LOC100286157 or LOC100280714 or LOC100284244 or LOC100280714 or LOC100281789 or LOC103633519 or LOC100281769 or LOC103633519 or LOC100286157 or LOC103633519 or LOC100284244 or LOC103633519 or LOC100281789 or LOC100281769 or LOC100286157 or LOC100281769 or LOC100284244 or LOC100281769 or LOC100281789 or LOC100286157 or LOC100284244 or LOC100286157 or LOC100281789 or LOC100284244 or LOC100281789.
- Malonyl-[Acyl-Carrier Protein] + Glutaryl-Acp-Methyl-Esters ⇌ CO2 + Acp + 3-Ketopimeloyl-Acp-Methyl-Esters in the  Bundle sheath cytosol. MR00342[c], encoded by LOC100280787 or LOC542018 or LOC100280787 or GRMZM2G111677 or LOC100280787 or LOC100285592 or LOC100280787 or LOC100501899 or LOC100280787 or LOC100191621 or LOC100280787 or LOC100283134 or LOC100280787 or LOC100279917 or LOC100280787 or LOC100192519 or LOC100280787 or LOC100283095 or LOC100280787 or LOC100280714 or LOC100280787 or LOC103633519 or LOC100280787 or LOC100281769 or LOC100280787 or LOC100286157 or LOC100280787 or LOC100284244 or LOC100280787 or LOC100281789 or LOC542018 or GRMZM2G111677 or LOC542018 or LOC100285592 or LOC542018 or LOC100501899 or LOC542018 or LOC100191621 or LOC542018 or LOC100283134 or LOC542018 or LOC100279917 or LOC542018 or LOC100192519 or LOC542018 or LOC100283095 or LOC542018 or LOC100280714 or LOC542018 or LOC103633519 or LOC542018 or LOC100281769 or LOC542018 or LOC100286157 or LOC542018 or LOC100284244 or LOC542018 or LOC100281789 or GRMZM2G111677 or LOC100285592 or GRMZM2G111677 or LOC100501899 or GRMZM2G111677 or LOC100191621 or GRMZM2G111677 or LOC100283134 or GRMZM2G111677 or LOC100279917 or GRMZM2G111677 or LOC100192519 or GRMZM2G111677 or LOC100283095 or GRMZM2G111677 or LOC100280714 or GRMZM2G111677 or LOC103633519 or GRMZM2G111677 or LOC100281769 or GRMZM2G111677 or LOC100286157 or GRMZM2G111677 or LOC100284244 or GRMZM2G111677 or LOC100281789 or LOC100285592 or LOC100501899 or LOC100285592 or LOC100191621 or LOC100285592 or LOC100283134 or LOC100285592 or LOC100279917 or LOC100285592 or LOC100192519 or LOC100285592 or LOC100283095 or LOC100285592 or LOC100280714 or LOC100285592 or LOC103633519 or LOC100285592 or LOC100281769 or LOC100285592 or LOC100286157 or LOC100285592 or LOC100284244 or LOC100285592 or LOC100281789 or LOC100501899 or LOC100191621 or LOC100501899 or LOC100283134 or LOC100501899 or LOC100279917 or LOC100501899 or LOC100192519 or LOC100501899 or LOC100283095 or LOC100501899 or LOC100280714 or LOC100501899 or LOC103633519 or LOC100501899 or LOC100281769 or LOC100501899 or LOC100286157 or LOC100501899 or LOC100284244 or LOC100501899 or LOC100281789 or LOC100191621 or LOC100283134 or LOC100191621 or LOC100279917 or LOC100191621 or LOC100192519 or LOC100191621 or LOC100283095 or LOC100191621 or LOC100280714 or LOC100191621 or LOC103633519 or LOC100191621 or LOC100281769 or LOC100191621 or LOC100286157 or LOC100191621 or LOC100284244 or LOC100191621 or LOC100281789 or LOC100283134 or LOC100279917 or LOC100283134 or LOC100192519 or LOC100283134 or LOC100283095 or LOC100283134 or LOC100280714 or LOC100283134 or LOC103633519 or LOC100283134 or LOC100281769 or LOC100283134 or LOC100286157 or LOC100283134 or LOC100284244 or LOC100283134 or LOC100281789 or LOC100279917 or LOC100192519 or LOC100279917 or LOC100283095 or LOC100279917 or LOC100280714 or LOC100279917 or LOC103633519 or LOC100279917 or LOC100281769 or LOC100279917 or LOC100286157 or LOC100279917 or LOC100284244 or LOC100279917 or LOC100281789 or LOC100192519 or LOC100283095 or LOC100192519 or LOC100280714 or LOC100192519 or LOC103633519 or LOC100192519 or LOC100281769 or LOC100192519 or LOC100286157 or LOC100192519 or LOC100284244 or LOC100192519 or LOC100281789 or LOC100283095 or LOC100280714 or LOC100283095 or LOC103633519 or LOC100283095 or LOC100281769 or LOC100283095 or LOC100286157 or LOC100283095 or LOC100284244 or LOC100283095 or LOC100281789 or LOC100280714 or LOC103633519 or LOC100280714 or LOC100281769 or LOC100280714 or LOC100286157 or LOC100280714 or LOC100284244 or LOC100280714 or LOC100281789 or LOC103633519 or LOC100281769 or LOC103633519 or LOC100286157 or LOC103633519 or LOC100284244 or LOC103633519 or LOC100281789 or LOC100281769 or LOC100286157 or LOC100281769 or LOC100284244 or LOC100281769 or LOC100281789 or LOC100286157 or LOC100284244 or LOC100286157 or LOC100281789 or LOC100284244 or LOC100281789.
- 3-Oxo-Decanoyl-Acps + 2-Aminobenzoyl-CoA ⇌ CO2 + CoA + Acp + 2-heptyl-4(1H)-quinolone in the  Bundle sheath cytosol. MR00361[c], no gene assigned.